iML976 (RamanLab/minRerouting): Glycine and Serine Metabolism
Organism: Escherichia coli str. K-12 substr. MG1655
16 reactions and 15 genes.
The model file names no subsystems; reactions are grouped by the subsystem or pathway that their identifiers have in BiGG, VMH, KEGG or MetaCyc, so a group may be only a fragment of its pathway.

1. 4-hydroxy-L-threonine aldolase
   4-Hydroxy-L-threonine ⇌ Glycolaldehyde + Glycine  (cytosol)
   Genes: ltaE [b0870]

2. Glycine hydroxymethyltransferase, reversible, EC 2.1.2.1
   L-Serine + 5,6,7,8-Tetrahydrofolate ⇌ Glycine + H2O + 5,10-Methylenetetrahydrofolate  (cytosol)
   Genes: glyA [b2551]

3. Glycine C-acetyltransferase, EC 2.3.1.29, 2.3.1.37
   Acetyl-CoA + Glycine ⇌ L-2-Amino-3-oxobutanoate + CoA  (cytosol)
   Genes: kbl [b3617]

4. (S)-alpha-hydroxyglutarate dehydrogenase, EC 1.1.1.272, 1.1.1.399, 1.1.1.
   (S)-2-Hydroxyglutarate + NAD+ ⇌ 2-Oxoglutarate + H+ + NADH  (cytosol)
   Genes: serA [b2913]

5. (R)-alpha-hydroxyglutarate dehydrogenase
   NAD+ + (R)-2-Hydroxyglutarate ⇌ 2-Oxoglutarate + H+ + NADH  (cytosol)
   Genes: serA [b2913]

6. D-serine dehydrogenase
   NADP+ + D-Serine ⇌ 2-Aminomalonate semialdehyde + H+ + NADPH  (cytosol)
   Genes: ydfG [b1539]

7. L-serine dehydrogenase, EC 1.1.1.276
   NADP+ + L-Serine ⇌ 2-Aminomalonate semialdehyde + H+ + NADPH  (cytosol)
   Genes: ydfG [b1539]

8. Glycerate kinase, EC 2.7.1.165, 2.7.1.31
   ATP + (R)-Glycerate → D-Glycerate 2-phosphate + ADP + H+  (cytosol)
   Genes: garK [b3124]

9. N-methyltryptophan oxidase, EC 1.5.3.2
   N-Methyltryptophan + H2O + O2 → Formaldehyde + Hydrogen peroxide + L-Tryptophan  (cytosol)
   Genes: solA [b1059]

10. Phosphoglycerate dehydrogenase, EC 1.1.1.95
   3-Phospho-D-glycerate + NAD+ → 3-Phosphohydroxypyruvate + H+ + NADH  (cytosol)
   Genes: serA [b2913]

11. Phosphoserine transaminase, EC 2.6.1.52
   3-Phosphohydroxypyruvate + L-Glutamate → 2-Oxoglutarate + O-Phospho-L-serine  (cytosol)
   Genes: serC [b0907]

12. Phosphoserine phosphatase (L-serine), EC 3.1.3.3
   H2O + O-Phospho-L-serine → Phosphate + L-Serine  (cytosol)
   Genes: serB [b4388]

13. L-serine deaminase, EC 4.3.1.15, 4.3.1.17, 4.3.1.19
   L-Serine → Ammonium + Pyruvate  (cytosol)
   Genes: tdcG [b4471] or sdaB [b2797] or tdcB [b3117]

14. Phospho-L-serine phosphatase (periplasmic), EC 3.1.3.3
   H2O + O-Phospho-L-serine → Phosphate + L-Serine  (periplasm)
   Genes: aphA [b4055] or phoA [b0383]

15. Sarcosine oxidase, EC 1.5.3.1
   H2O + O2 + Sarcosine → Formaldehyde + Glycine + Hydrogen peroxide  (cytosol)
   Genes: solA [b1059]

16. L-threonine dehydrogenase, EC 1.1.1.103
   NAD+ + L-Threonine → L-2-Amino-3-oxobutanoate + H+ + NADH  (cytosol)
   Genes: tdh [b3616]